A KEGG organism pathway
Organism: Methanosarcina mazei C16 (Prokaryotes > Archaea > Methanobacteriota > Methanosarcina) (part 3 of 5)
The steps and any description are KEGG's general ones. This genome's genes are matched to them by orthology.

Reaction sequence 36 (genes listed for only part of it):
(8) Succinyl-CoA <=> 2-Oxoglutarate. 2 Reduced ferredoxin + Succinyl-CoA + CO2 + 2 H+ <=> 2 Oxidized ferredoxin + 2-Oxoglutarate + CoA (R01197, EC 1.2.7.11, 1.2.7.3). Catalysed by 2-oxoglutarate/2-oxoacid ferredoxin oxidoreductase subunit alpha: MSMAC_0872; 2-oxoglutarate/2-oxoacid ferredoxin oxidoreductase subunit beta: MSMAC_0873.
(9) 2-Oxoglutarate <=> Isocitrate. Reaction R00267. No gene is listed for this step.
(10) Isocitrate <=> cis-Aconitate. Reaction R01900 (MSMAC_3159), as in step 2 of reaction sequence 15.
(11) cis-Aconitate <=> Citrate. Reaction R01325 (MSMAC_3159), as in step 2 of reaction sequence 15.
(12) Citrate <=> (3S)-Citryl-CoA. Reaction R01322. No gene is listed for this step.
(13) (3S)-Citryl-CoA <=> Oxaloacetate + Acetyl-CoA. Reaction R00354. No gene is listed for this step.

Reaction sequence 37 (genes listed for only part of it):
(1) 5-Phospho-alpha-D-ribose 1-diphosphate <=> 1-(5-Phospho-D-ribosyl)-ATP. 1-(5-Phospho-D-ribosyl)-ATP + Diphosphate <=> ATP + 5-Phospho-alpha-D-ribose 1-diphosphate (R01071, EC 2.4.2.17). Catalysed by ATP phosphoribosyltransferase: MSMAC_3185.
(2) 1-(5-Phospho-D-ribosyl)-ATP <=> Phosphoribosyl-AMP. 1-(5-Phospho-D-ribosyl)-ATP + H2O <=> Phosphoribosyl-AMP + Diphosphate (R04035, EC 3.6.1.31). Catalysed by phosphoribosyl-ATP pyrophosphohydrolase: MSMAC_2118.
(3) Phosphoribosyl-AMP <=> 5-(5-Phospho-D-ribosylaminoformimino)-1-(5-phosphoribosyl)-imidazole-4-carboxamide. Phosphoribosyl-AMP + H2O <=> 5-(5-Phospho-D-ribosylaminoformimino)-1-(5-phosphoribosyl)-imidazole-4-carboxamide (R04037, EC 3.5.4.19). Catalysed by phosphoribosyl-AMP cyclohydrolase: MSMAC_1755.
(4) 5-(5-Phospho-D-ribosylaminoformimino)-1-(5-phosphoribosyl)-imidazole-4-carboxamide <=> N-(5'-Phospho-D-1'-ribulosylformimino)-5-amino-1-(5''-phospho-D-ribosyl)-4-imidazolecarboxamide (R04640, EC 5.3.1.16). Catalysed by phosphoribosylformimino-5-aminoimidazole carboxamide ribotide isomerase: MSMAC_0195, MSMAC_3184.
(5) N-(5'-Phospho-D-1'-ribulosylformimino)-5-amino-1-(5''-phospho-D-ribosyl)-4-imidazolecarboxamide <=> D-erythro-1-(Imidazol-4-yl)glycerol 3-phosphate. N-(5'-Phospho-D-1'-ribulosylformimino)-5-amino-1-(5''-phospho-D-ribosyl)-4-imidazolecarboxamide + L-Glutamine <=> D-erythro-1-(Imidazol-4-yl)glycerol 3-phosphate + 1-(5'-Phosphoribosyl)-5-amino-4-imidazolecarboxamide + L-Glutamate (R04558, EC 4.3.2.10). Catalysed by imidazole glycerol-phosphate synthase subunit HisF: MSMAC_1464; imidazole glycerol-phosphate synthase subunit HisH: MSMAC_1763.
(6) D-erythro-1-(Imidazol-4-yl)glycerol 3-phosphate <=> 3-(Imidazol-4-yl)-2-oxopropyl phosphate. D-erythro-1-(Imidazol-4-yl)glycerol 3-phosphate <=> 3-(Imidazol-4-yl)-2-oxopropyl phosphate + H2O (R03457, EC 4.2.1.19). Catalysed by imidazoleglycerol-phosphate dehydratase: MSMAC_3183.
(7) 3-(Imidazol-4-yl)-2-oxopropyl phosphate <=> L-Histidinol phosphate. L-Histidinol phosphate + 2-Oxoglutarate <=> 3-(Imidazol-4-yl)-2-oxopropyl phosphate + L-Glutamate (R03243, EC 2.6.1.9). Catalysed by histidinol-phosphate aminotransferase: MSMAC_3279.
(8) L-Histidinol phosphate <=> L-Histidinol. Reaction R03013. No gene is listed for this step.
(9) L-Histidinol <=> L-Histidinal. L-Histidinol + NAD+ <=> L-Histidinal + NADH + H+ (R03012, EC 1.1.1.23). Catalysed by histidinol dehydrogenase: MSMAC_0868.
(10) L-Histidinal <=> L-Histidine. L-Histidinal + H2O + NAD+ <=> L-Histidine + NADH + H+ (R01163, EC 1.1.1.23). Catalysed by histidinol dehydrogenase: MSMAC_0868.

Reaction sequence 38:
(1) ADP <=> dADP. dADP + Thioredoxin disulfide + H2O <=> Thioredoxin + ADP (R02017, EC 1.17.4.1). Catalysed by ribonucleoside-diphosphate reductase alpha chain: MSMAC_1229.
(2) dADP <=> dATP. ATP + dADP <=> ADP + dATP (R01137, EC 2.7.4.6). Catalysed by nucleoside-diphosphate kinase: MSMAC_2217.
(3) New starting compound: GDP <=> dGDP. dGDP + Thioredoxin disulfide + H2O <=> GDP + Thioredoxin (R02019, EC 1.17.4.1). Catalysed by ribonucleoside-diphosphate reductase alpha chain: MSMAC_1229.
(4) dGDP <=> dGTP. ATP + dGDP <=> ADP + dGTP (R01857, EC 2.7.4.6). Catalysed by nucleoside-diphosphate kinase: MSMAC_2217.
(5) New starting compound: CDP <=> dCDP. dCDP + Thioredoxin disulfide + H2O <=> Thioredoxin + CDP (R02024, EC 1.17.4.1). Catalysed by ribonucleoside-diphosphate reductase alpha chain: MSMAC_1229.
(6) dCDP <=> dCTP. ATP + dCDP <=> ADP + dCTP (R02326, EC 2.7.4.6). Catalysed by nucleoside-diphosphate kinase: MSMAC_2217.
(7) New starting compound: UDP <=> dUDP. dUDP + Thioredoxin disulfide + H2O <=> Thioredoxin + UDP (R02018, EC 1.17.4.1). Catalysed by ribonucleoside-diphosphate reductase alpha chain: MSMAC_1229.
(8) dUDP <=> dUTP. ATP + dUDP <=> ADP + dUTP (R02331, EC 2.7.4.6). Catalysed by nucleoside-diphosphate kinase: MSMAC_2217.

Reaction sequence 39 (genes listed for only part of it):
(1) CO2 + D-Ribulose 1,5-bisphosphate <=> 3-Phospho-D-glycerate. D-Ribulose 1,5-bisphosphate + CO2 + H2O <=> 2 3-Phospho-D-glycerate (R00024, EC 4.1.1.39). Catalysed by ribulose-bisphosphate carboxylase large chain: MSMAC_0063.
(2) 3-Phospho-D-glycerate <=> 3-Phospho-D-glyceroyl phosphate. Reaction R01512 (MSMAC_0801), as in step 7 of reaction sequence 5.
(3) 3-Phospho-D-glyceroyl phosphate <=> D-Glyceraldehyde 3-phosphate. Reaction R01061 (MSMAC_1180), as in step 6 of reaction sequence 5. Alternatively: Reaction R01063 (MSMAC_1180), as in step 6 of reaction sequence 5.
(4) D-Glyceraldehyde 3-phosphate <=> Glycerone phosphate. Reaction R01015 (MSMAC_0038), as in step 5 of reaction sequence 5.
(5) D-Glyceraldehyde 3-phosphate + Glycerone phosphate <=> D-Fructose 1,6-bisphosphate. Reaction R01068 (MSMAC_0605, MSMAC_0045, MSMAC_1391), as in step 4 of reaction sequence 5.
(6) D-Fructose 1,6-bisphosphate <=> D-Fructose 6-phosphate. D-Fructose 1,6-bisphosphate + H2O <=> D-Fructose 6-phosphate + Orthophosphate (R00762, EC 3.1.3.11). Catalysed by fructose-1,6-bisphosphatase II: MSMAC_1937.
(7) D-Fructose 6-phosphate + D-Glyceraldehyde 3-phosphate <=> D-Erythrose 4-phosphate + D-Xylulose 5-phosphate. Reaction R01067. No gene is listed for this step.
(8) D-Erythrose 4-phosphate + Glycerone phosphate <=> Sedoheptulose 1,7-bisphosphate. Reaction R01829. No gene is listed for this step.
(9) From the product of step 7: D-Erythrose 4-phosphate + D-Fructose 6-phosphate <=> Sedoheptulose 7-phosphate + D-Glyceraldehyde 3-phosphate. Reaction R08575. No gene is listed for this step.
(10) From the product of step 8: Sedoheptulose 1,7-bisphosphate <=> Sedoheptulose 7-phosphate. Reaction R01845. No gene is listed for this step.
(11) Sedoheptulose 7-phosphate + D-Glyceraldehyde 3-phosphate <=> D-Ribose 5-phosphate + D-Xylulose 5-phosphate. Reaction R01641. No gene is listed for this step.
(12) D-Ribose 5-phosphate <=> D-Ribulose 5-phosphate. Reaction R01056 (MSMAC_2607), as in step 3 of reaction sequence 29.
(13) From the product of step 11: D-Xylulose 5-phosphate <=> D-Ribulose 5-phosphate. Reaction R01529. No gene is listed for this step.
(14) D-Ribulose 5-phosphate <=> D-Ribulose 1,5-bisphosphate. Reaction R01523. No gene is listed for this step.

Reaction sequence 40 (genes listed for only part of it):
(1) L-Aspartate <=> 4-Phospho-L-aspartate. ATP + L-Aspartate <=> ADP + 4-Phospho-L-aspartate (R00480, EC 2.7.2.4). Catalysed by aspartate kinase: MSMAC_3267.
(2) 4-Phospho-L-aspartate <=> L-Aspartate 4-semialdehyde. L-Aspartate 4-semialdehyde + Orthophosphate + NADP+ <=> 4-Phospho-L-aspartate + NADPH + H+ (R02291, EC 1.2.1.11). Catalysed by aspartate-semialdehyde dehydrogenase: MSMAC_3071.
(3) L-Aspartate 4-semialdehyde <=> (2S,4S)-4-Hydroxy-2,3,4,5-tetrahydrodipicolinate. L-Aspartate 4-semialdehyde + Pyruvate <=> (2S,4S)-4-Hydroxy-2,3,4,5-tetrahydrodipicolinate + H2O (R10147, EC 4.3.3.7). Catalysed by 4-hydroxy-tetrahydrodipicolinate synthase: MSMAC_0118.
(4) (2S,4S)-4-Hydroxy-2,3,4,5-tetrahydrodipicolinate <=> 2,3,4,5-Tetrahydrodipicolinate. 2,3,4,5-Tetrahydrodipicolinate + NAD+ + H2O <=> (2S,4S)-4-Hydroxy-2,3,4,5-tetrahydrodipicolinate + NADH + H+ (R04198, EC 1.17.1.8). Catalysed by 4-hydroxy-tetrahydrodipicolinate reductase: MSMAC_0117. Alternatively: 2,3,4,5-Tetrahydrodipicolinate + NADP+ + H2O <=> (2S,4S)-4-Hydroxy-2,3,4,5-tetrahydrodipicolinate + NADPH + H+ (R04199, EC 1.17.1.8). Catalysed by 4-hydroxy-tetrahydrodipicolinate reductase: MSMAC_0117.
(5) 2,3,4,5-Tetrahydrodipicolinate <=> LL-2,6-Diaminoheptanedioate. LL-2,6-Diaminoheptanedioate + 2-Oxoglutarate <=> 2,3,4,5-Tetrahydrodipicolinate + L-Glutamate + H2O (R07613, EC 2.6.1.83). Catalysed by LL-diaminopimelate aminotransferase: MSMAC_1056.
(6) LL-2,6-Diaminoheptanedioate <=> meso-2,6-Diaminoheptanedioate. Reaction R02735. No gene is listed for this step.
(7) meso-2,6-Diaminoheptanedioate <=> L-Lysine. meso-2,6-Diaminoheptanedioate <=> L-Lysine + CO2 (R00451, EC 4.1.1.20). Catalysed by diaminopimelate decarboxylase: MSMAC_1635.

Reaction sequence 41 (genes listed for only part of it):
(1) L-Glutamate <=> L-Glutamyl-tRNA(Glu). tRNA(Glu) + L-Glutamate + ATP <=> L-Glutamyl-tRNA(Glu) + Diphosphate + AMP (R05578, EC 6.1.1.17). Catalysed by glutamyl-tRNA synthetase: MSMAC_1504.
(2) L-Glutamyl-tRNA(Glu) <=> (S)-4-Amino-5-oxopentanoate. L-Glutamyl-tRNA(Glu) + NADPH + H+ <=> (S)-4-Amino-5-oxopentanoate + tRNA(Glu) + NADP+ (R04109, EC 1.2.1.70). Catalysed by glutamyl-tRNA reductase: MSMAC_1496.
(3) (S)-4-Amino-5-oxopentanoate <=> 5-Aminolevulinate. 5-Aminolevulinate <=> (S)-4-Amino-5-oxopentanoate (R02272, EC 5.4.3.8). Catalysed by glutamate-1-semialdehyde 2,1-aminomutase: MSMAC_1498.
(4) 5-Aminolevulinate <=> Porphobilinogen. 2 5-Aminolevulinate <=> Porphobilinogen + 2 H2O (R00036, EC 4.2.1.24). Catalysed by porphobilinogen synthase: MSMAC_1497.
(5) Porphobilinogen <=> Hydroxymethylbilane. 4 Porphobilinogen + H2O <=> Hydroxymethylbilane + 4 Ammonia (R00084, EC 2.5.1.61). Catalysed by hydroxymethylbilane synthase: MSMAC_1499.
(6) Hydroxymethylbilane <=> Uroporphyrinogen III. Hydroxymethylbilane <=> Uroporphyrinogen III + H2O (R03165, EC 4.2.1.75). Catalysed by uroporphyrinogen-III synthase: MSMAC_2351.
(7) Uroporphyrinogen III <=> Coproporphyrinogen III. Reaction R03197. No gene is listed for this step.
(8) Coproporphyrinogen III <=> Protoporphyrinogen IX. Reaction R03220 or R06895. No gene is listed for this step.
(9) Protoporphyrinogen IX <=> Protoporphyrin. Protoporphyrinogen IX + 3 Quinone <=> Protoporphyrin + 3 Hydroquinone (R09489, EC 1.3.5.3). Catalysed by menaquinone-dependent protoporphyrinogen oxidase: MSMAC_2893.
(10) Protoporphyrin <=> Heme. Reaction R00310. No gene is listed for this step.

Reaction sequence 42 (genes listed for only part of it):
(1) Uroporphyrinogen III <=> Precorrin 2. Reaction R03194 (MSMAC_2352), as in step 1 of reaction sequence 34.
(2) Precorrin 2 <=> Precorrin 3A. S-Adenosyl-L-methionine + Precorrin 2 <=> S-Adenosyl-L-homocysteine + Precorrin 3A + H+ (R03948, EC 2.1.1.130). Catalysed by precorrin-2/cobalt-factor-2 C20-methyltransferase: MSMAC_0306.
(3) Precorrin 3A <=> Precorrin 3B. Reaction R05217. No gene is listed for this step.
(4) Precorrin 3B <=> Precorrin 4. S-Adenosyl-L-methionine + Precorrin 3B <=> S-Adenosyl-L-homocysteine + Precorrin 4 (R05180, EC 2.1.1.131). Catalysed by precorrin-3B C17-methyltransferase / cobalt-factor III methyltransferase: MSMAC_0310.
(5) Precorrin 4 <=> Precorrin 5. S-Adenosyl-L-methionine + Precorrin 4 <=> S-Adenosyl-L-homocysteine + Precorrin 5 (R05181, EC 2.1.1.133). Catalysed by precorrin-4/cobalt-precorrin-4 C11-methyltransferase: MSMAC_0307.
(6) Precorrin 5 <=> Precorrin 6X. Reaction R05219. No gene is listed for this step.
(7) Precorrin 6X <=> Precorrin 6Y. Reaction R05150. No gene is listed for this step.
(8) Precorrin 6Y <=> Precorrin 8X. Reaction R05149. No gene is listed for this step.
(9) Precorrin 8X <=> Hydrogenobyrinate (R05177, EC 5.4.99.61). Catalysed by precorrin-8X/cobalt-precorrin-8 methylmutase: MSMAC_0311.
(10) Hydrogenobyrinate <=> Hydrogenobyrinate a,c diamide. Hydrogenobyrinate + 2 L-Glutamine + 2 ATP + 2 H2O <=> Hydrogenobyrinate a,c diamide + 2 Orthophosphate + 2 L-Glutamate + 2 ADP (R05224, EC 6.3.5.9). Catalysed by cobyrinic acid a,c-diamide synthase: MSMAC_3289.
(11) Hydrogenobyrinate a,c diamide <=> Cob(II)yrinate a,c diamide. Hydrogenobyrinate a,c diamide + Cobalt ion + ATP + H2O <=> Cob(II)yrinate a,c diamide + Orthophosphate + ADP + H+ (R05227, EC 6.6.1.2). Catalysed by cobaltochelatase CobN: MSMAC_1735, MSMAC_3086, MSMAC_3087.

Reaction sequence 43:
(1) L-Aspartate <=> Iminoaspartate. L-Aspartate + NAD+ <=> Iminoaspartate + NADH + H+ (R07410, EC 1.4.1.21). Catalysed by aspartate dehydrogenase: MSMAC_1806. Alternatively: L-Aspartate + NADP+ <=> Iminoaspartate + NADPH + H+ (R07407, EC 1.4.1.21). Catalysed by aspartate dehydrogenase: MSMAC_1806.
(2) Iminoaspartate <=> Quinolinate. Quinolinate + 2 H2O + Orthophosphate <=> Iminoaspartate + Glycerone phosphate (R04292, EC 2.5.1.72). Catalysed by quinolinate synthase: MSMAC_1807.
(3) Quinolinate <=> Nicotinate D-ribonucleotide. Nicotinate D-ribonucleotide + Diphosphate + CO2 <=> Quinolinate + 5-Phospho-alpha-D-ribose 1-diphosphate (R03348, EC 2.4.2.19). Catalysed by nicotinate-nucleotide pyrophosphorylase (carboxylating): MSMAC_1805, MSMAC_3112.
(4) Nicotinate D-ribonucleotide <=> Deamino-NAD+. ATP + Nicotinate D-ribonucleotide <=> Diphosphate + Deamino-NAD+ (R03005, EC 2.7.7.1). Catalysed by nicotinamide-nucleotide adenylyltransferase: MSMAC_0684.
(5) Deamino-NAD+ <=> NAD+. ATP + Deamino-NAD+ + Ammonia <=> AMP + Diphosphate + NAD+ (R00189, EC 6.3.1.5). Catalysed by NAD+ synthase: MSMAC_0698, MSMAC_0846, MSMAC_1833.

Reaction sequence 44 (genes listed for only part of it):
(1) Cob(II)yrinate a,c diamide <=> Adenosyl cobyrinate a,c diamide. 2 ATP + 2 Cob(II)yrinate a,c diamide + [Reduced NADPH---hemoprotein reductase] <=> 2 Triphosphate + 2 Adenosyl cobyrinate a,c diamide + [Oxidized NADPH---hemoprotein reductase] (R12184, EC 2.5.1.17). Catalysed by cob(I)alamin adenosyltransferase: MSMAC_2895.
(2) Adenosyl cobyrinate a,c diamide <=> Adenosyl cobyrinate hexaamide. Adenosyl cobyrinate a,c diamide + 4 L-Glutamine + 4 ATP + 4 H2O <=> Adenosyl cobyrinate hexaamide + 4 L-Glutamate + 4 Orthophosphate + 4 ADP (R05225, EC 6.3.5.10). Catalysed by adenosylcobyric acid synthase: MSMAC_2585.
(3) Adenosyl cobyrinate hexaamide <=> Adenosyl cobinamide. ATP + Adenosyl cobyrinate hexaamide + (R)-1-Aminopropan-2-ol <=> ADP + Orthophosphate + Adenosyl cobinamide (R07302, EC 6.3.1.10). Catalysed by adenosylcobinamide-phosphate synthase: MSMAC_1794.
(4) Adenosyl cobinamide <=> Adenosyl cobinamide phosphate. Reaction R05221 or R06558. No gene is listed for this step.
* Alternative to steps 3-4: Adenosyl cobyrinate hexaamide <=> Adenosyl cobinamide phosphate. Adenosyl cobyrinate hexaamide + D-1-Aminopropan-2-ol O-phosphate + ATP <=> Adenosyl cobinamide phosphate + ADP + Orthophosphate (R06529, EC 6.3.1.10). Catalysed by adenosylcobinamide-phosphate synthase: MSMAC_1794.
(5) Adenosyl cobinamide phosphate <=> Adenosine-GDP-cobinamide. Adenosyl cobinamide phosphate + GTP <=> Adenosine-GDP-cobinamide + Diphosphate (R05222, EC 2.7.7.62). Catalysed by adenosylcobinamide-phosphate guanylyltransferase: MSMAC_1791.
(6) New starting compound: Dimethylbenzimidazole <=> N1-(5-Phospho-alpha-D-ribosyl)-5,6-dimethylbenzimidazole. Reaction R04148. No gene is listed for this step.
(7) N1-(5-Phospho-alpha-D-ribosyl)-5,6-dimethylbenzimidazole <=> alpha-Ribazole. Reaction R04594. No gene is listed for this step.
(8) Adenosine-GDP-cobinamide + alpha-Ribazole <=> Cobamide coenzyme. Cobamide coenzyme + GMP <=> Adenosine-GDP-cobinamide + alpha-Ribazole (R05223, EC 2.7.8.26). Catalysed by adenosylcobinamide-GDP ribazoletransferase: MSMAC_1792.

Reaction sequence 45:
(1) UDP <=> dUDP. Reaction R02018 (MSMAC_1229), as in step 7 of reaction sequence 38.
(2) dUDP <=> dUTP. Reaction R02331 (MSMAC_2217), as in step 8 of reaction sequence 38.
(3) dUTP <=> dUMP. dUTP + H2O <=> dUMP + Diphosphate (R02100, EC 3.6.1.23). Catalysed by dUTP diphosphatase: MSMAC_1392.
(4) dUMP <=> dTMP. dUMP + 5,10-Methylenetetrahydrofolate <=> Dihydrofolate + dTMP (R02101, EC 2.1.1.45). Catalysed by thymidylate synthase: MSMAC_0077.
(5) dTMP <=> dTDP. ATP + dTMP <=> ADP + dTDP (R02094, EC 2.7.4.9). Catalysed by dTMP kinase: MSMAC_0197.
(6) dTDP <=> dTTP. ATP + dTDP <=> ADP + dTTP (R02093, EC 2.7.4.6). Catalysed by nucleoside-diphosphate kinase: MSMAC_2217.

Reaction sequence 46 (genes listed for only part of it):
(1) 3-Methyl-2-oxobutanoic acid <=> 2-Dehydropantoate. Reaction R01226. No gene is listed for this step.
(2) 2-Dehydropantoate <=> (R)-Pantoate. Reaction R02472. No gene is listed for this step.
(3) (R)-Pantoate <=> (R)-4-Phosphopantoate. ATP + (R)-Pantoate <=> ADP + (R)-4-Phosphopantoate (R09378, EC 2.7.1.169). Catalysed by pantoate kinase: MSMAC_2036.
(4) (R)-4-Phosphopantoate <=> D-4'-Phosphopantothenate. ATP + (R)-4-Phosphopantoate + beta-Alanine <=> AMP + Diphosphate + D-4'-Phosphopantothenate (R09379, EC 6.3.2.36). Catalysed by 4-phosphopantoate---beta-alanine ligase: MSMAC_2034.
(5) D-4'-Phosphopantothenate <=> (R)-4'-Phosphopantothenoyl-L-cysteine. CTP + D-4'-Phosphopantothenate + L-Cysteine <=> CMP + Diphosphate + (R)-4'-Phosphopantothenoyl-L-cysteine (R04231, EC 6.3.2.5). Catalysed by phosphopantothenoylcysteine decarboxylase / phosphopantothenate---cysteine ligase: MSMAC_2037.
(6) (R)-4'-Phosphopantothenoyl-L-cysteine <=> Pantetheine 4'-phosphate. (R)-4'-Phosphopantothenoyl-L-cysteine <=> Pantetheine 4'-phosphate + CO2 (R03269, EC 4.1.1.36). Catalysed by phosphopantothenoylcysteine decarboxylase / phosphopantothenate---cysteine ligase: MSMAC_2037.
(7) Pantetheine 4'-phosphate <=> Dephospho-CoA. ATP + Pantetheine 4'-phosphate <=> Diphosphate + Dephospho-CoA (R03035, EC 2.7.7.3). Catalysed by pantetheine-phosphate adenylyltransferase: MSMAC_0835.
(8) Dephospho-CoA <=> CoA. GTP + Dephospho-CoA <=> GDP + CoA (R12608, EC 2.7.1.237). Catalysed by GTP-dependent dephospho-CoA kinase: MSMAC_0712.

Reaction sequence 47 (genes listed for only part of it):
(1) Phosphoenolpyruvate + D-Erythrose 4-phosphate <=> 2-Dehydro-3-deoxy-D-arabino-heptonate 7-phosphate. Reaction R01826. No gene is listed for this step.
(2) 2-Dehydro-3-deoxy-D-arabino-heptonate 7-phosphate <=> 3-Dehydroquinate. Reaction R03083. No gene is listed for this step.
(3) 3-Dehydroquinate <=> 3-Dehydroshikimate. 3-Dehydroquinate <=> 3-Dehydroshikimate + H2O (R03084, EC 4.2.1.10). Catalysed by 3-dehydroquinate dehydratase I: MSMAC_0043.
(4) 3-Dehydroshikimate <=> Shikimate. Shikimate + NADP+ <=> 3-Dehydroshikimate + NADPH + H+ (R02413, EC 1.1.1.25). Catalysed by shikimate dehydrogenase: MSMAC_0042.
(5) Shikimate <=> Shikimate 3-phosphate. ATP + Shikimate <=> ADP + Shikimate 3-phosphate (R02412, EC 2.7.1.71). Catalysed by shikimate kinase: MSMAC_2108, MSMAC_2594.
(6) Shikimate 3-phosphate <=> 5-O-(1-Carboxyvinyl)-3-phosphoshikimate. Phosphoenolpyruvate + Shikimate 3-phosphate <=> Orthophosphate + 5-O-(1-Carboxyvinyl)-3-phosphoshikimate (R03460, EC 2.5.1.19). Catalysed by 3-phosphoshikimate 1-carboxyvinyltransferase: MSMAC_0076.
(7) 5-O-(1-Carboxyvinyl)-3-phosphoshikimate <=> Chorismate. 5-O-(1-Carboxyvinyl)-3-phosphoshikimate <=> Chorismate + Orthophosphate (R01714, EC 4.2.3.5). Catalysed by chorismate synthase: MSMAC_1472.

Reaction sequence 48 (genes listed for only part of it):
(1) L-Aspartate <=> 4-Phospho-L-aspartate. Reaction R00480 (MSMAC_3267), as in step 1 of reaction sequence 40.
(2) 4-Phospho-L-aspartate <=> L-Aspartate 4-semialdehyde. Reaction R02291 (MSMAC_3071), as in step 2 of reaction sequence 40.
(3) L-Aspartate 4-semialdehyde <=> L-Homoserine. L-Homoserine + NAD+ <=> L-Aspartate 4-semialdehyde + NADH + H+ (R01773, EC 1.1.1.3). Catalysed by homoserine dehydrogenase: MSMAC_1122. Alternatively: L-Homoserine + NADP+ <=> L-Aspartate 4-semialdehyde + NADPH + H+ (R01775, EC 1.1.1.3). Catalysed by homoserine dehydrogenase: MSMAC_1122.
(4) L-Homoserine <=> O-Succinyl-L-homoserine. Reaction R01777. No gene is listed for this step.
(5) O-Succinyl-L-homoserine <=> L-Cystathionine. Reaction R03260. No gene is listed for this step.
(6) From the product of step 3: L-Homoserine <=> O-Phospho-L-homoserine. Reaction R01771. No gene is listed for this step.
(7) O-Phospho-L-homoserine <=> L-Cystathionine. Reaction R13363. No gene is listed for this step.
(8) L-Cystathionine <=> L-Homocysteine. Reaction R01286. No gene is listed for this step.
(9) L-Homocysteine <=> L-Methionine. 5-Methyltetrahydropteroyltri-L-glutamate + L-Homocysteine <=> Tetrahydropteroyltri-L-glutamate + L-Methionine (R04405, EC 2.1.1.14). Catalysed by 5-methyltetrahydropteroyltriglutamate--homocysteine methyltransferase: MSMAC_0832, MSMAC_3308, MSMAC_3309.

Reaction sequence 49 (genes listed for only part of it):
(1) GTP <=> 2,5-Diamino-6-(5-phospho-D-ribosylamino)pyrimidin-4(3H)-one. Reaction R00425. No gene is listed for this step.
(2) 2,5-Diamino-6-(5-phospho-D-ribosylamino)pyrimidin-4(3H)-one => 2,5-Diamino-6-(5-phospho-D-ribitylamino)pyrimidin-4(3H)-one. 2,5-Diamino-6-(5-phospho-D-ribosylamino)pyrimidin-4(3H)-one + NADH + H+ <=> 2,5-Diamino-6-(5-phospho-D-ribitylamino)pyrimidin-4(3H)-one + NAD+ (R09375, EC 1.1.1.302). Catalysed by 2,5-diamino-6-(ribosylamino)-4(3H)-pyrimidinone 5'-phosphate reductase: MSMAC_0248, MSMAC_0498. Alternatively: 2,5-Diamino-6-(5-phospho-D-ribosylamino)pyrimidin-4(3H)-one + NADPH + H+ <=> 2,5-Diamino-6-(5-phospho-D-ribitylamino)pyrimidin-4(3H)-one + NADP+ (R09376, EC 1.1.1.302). Catalysed by 2,5-diamino-6-(ribosylamino)-4(3H)-pyrimidinone 5'-phosphate reductase: MSMAC_0248, MSMAC_0498.
(3) 2,5-Diamino-6-(5-phospho-D-ribitylamino)pyrimidin-4(3H)-one <=> 5-Amino-6-(5'-phospho-D-ribitylamino)uracil. Reaction R09377. No gene is listed for this step.
(4) 5-Amino-6-(5'-phospho-D-ribitylamino)uracil <=> 5-Amino-6-(1-D-ribitylamino)uracil. Reaction R07280. No gene is listed for this step.
(5) New starting compound: D-Ribulose 5-phosphate <=> L-3,4-Dihydroxybutan-2-one 4-phosphate. D-Ribulose 5-phosphate <=> L-3,4-Dihydroxybutan-2-one 4-phosphate + Formate (R07281, EC 4.1.99.12). Catalysed by 3,4-dihydroxy 2-butanone 4-phosphate synthase: MSMAC_1470.
(6) 5-Amino-6-(1-D-ribitylamino)uracil + L-3,4-Dihydroxybutan-2-one 4-phosphate <=> 6,7-Dimethyl-8-(D-ribityl)lumazine. 5-Amino-6-(1-D-ribitylamino)uracil + L-3,4-Dihydroxybutan-2-one 4-phosphate <=> 6,7-Dimethyl-8-(D-ribityl)lumazine + 2 H2O + Orthophosphate (R04457, EC 2.5.1.78). Catalysed by 6,7-dimethyl-8-ribityllumazine synthase: MSMAC_2421.
(7) 6,7-Dimethyl-8-(D-ribityl)lumazine <=> Riboflavin. 2 6,7-Dimethyl-8-(D-ribityl)lumazine <=> Riboflavin + 5-Amino-6-(1-D-ribitylamino)uracil (R00066, EC 2.5.1.9). Catalysed by riboflavin synthase: MSMAC_2420.
(8) Riboflavin <=> FMN. Reaction R00549. No gene is listed for this step.
(9) FMN <=> FAD. ATP + FMN <=> Diphosphate + FAD (R00161, EC 2.7.7.2). Catalysed by FAD synthetase: MSMAC_2423.

Reaction sequence 50:
(1) Chorismate <=> Prephenate (R01715, EC 5.4.99.5). Catalysed by chorismate mutase: MSMAC_2107.
(2) Prephenate <=> Phenylpyruvate. Prephenate <=> Phenylpyruvate + H2O + CO2 (R01373, EC 4.2.1.51). Catalysed by prephenate dehydratase: MSMAC_0935.
(3) Phenylpyruvate <=> L-Phenylalanine. L-Phenylalanine + 2-Oxoglutarate <=> Phenylpyruvate + L-Glutamate (R00694, EC 2.6.1.1, 2.6.1.9). Catalysed by aspartate aminotransferase: MSMAC_2114, MSMAC_2422; histidinol-phosphate aminotransferase: MSMAC_3279.

Reaction sequence 51:
(1) Chorismate <=> Prephenate. Reaction R01715 (MSMAC_2107), as in step 1 of reaction sequence 50.
(2) Prephenate <=> 3-(4-Hydroxyphenyl)pyruvate. Prephenate + NAD+ <=> 3-(4-Hydroxyphenyl)pyruvate + CO2 + NADH + H+ (R01728, EC 1.3.1.12). Catalysed by prephenate dehydrogenase: MSMAC_0041.
(3) 3-(4-Hydroxyphenyl)pyruvate <=> L-Tyrosine. L-Tyrosine + 2-Oxoglutarate <=> 3-(4-Hydroxyphenyl)pyruvate + L-Glutamate (R00734, EC 2.6.1.1, 2.6.1.9). Catalysed by aspartate aminotransferase: MSMAC_2114, MSMAC_2422; histidinol-phosphate aminotransferase: MSMAC_3279.

Reaction sequence 52 (genes listed for only part of it):
(1) L-Glutamate <=> 4-Aminobutanoate. Reaction R00261. No gene is listed for this step.
(2) 4-Aminobutanoate <=> Succinate semialdehyde. 4-Aminobutanoate + 2-Oxoglutarate <=> Succinate semialdehyde + L-Glutamate (R01648, EC 2.6.1.19). Catalysed by 4-aminobutyrate aminotransferase: MSMAC_2632.
(3) Succinate semialdehyde <=> Succinate. Succinate semialdehyde + NAD+ + H2O <=> Succinate + NADH + H+ (R00713, EC 1.2.1.16). Catalysed by succinate-semialdehyde dehydrogenase / glutarate-semialdehyde dehydrogenase: MSMAC_2089. Alternatively: Succinate semialdehyde + NADP+ + H2O <=> Succinate + NADPH + H+ (R00714, EC 1.2.1.16, 1.2.1.79). Catalysed by succinate-semialdehyde dehydrogenase / glutarate-semialdehyde dehydrogenase: MSMAC_2089.

Reaction sequence 53 (genes listed for only part of it):
(1) IMP <=> Xanthosine 5'-phosphate. Reaction R01130. No gene is listed for this step.
(2) Xanthosine 5'-phosphate <=> GMP. ATP + Xanthosine 5'-phosphate + Ammonia <=> AMP + Diphosphate + GMP (R01230, EC 6.3.5.2). Catalysed by GMP synthase (glutamine-hydrolysing): MSMAC_0046, MSMAC_0102. Alternatively: ATP + Xanthosine 5'-phosphate + L-Glutamine + H2O <=> AMP + Diphosphate + GMP + L-Glutamate (R01231, EC 6.3.5.2). Catalysed by GMP synthase (glutamine-hydrolysing): MSMAC_0046, MSMAC_0102.
(3) GMP <=> GDP. Reaction R00332. No gene is listed for this step.
(4) GDP <=> GTP. ATP + GDP <=> ADP + GTP (R00330, EC 2.7.4.6). Catalysed by nucleoside-diphosphate kinase: MSMAC_2217.

Reaction sequence 54 (genes listed for only part of it):
(1) Tetrahydrofolate <=> 5,10-Methylenetetrahydrofolate. 5,10-Methylenetetrahydrofolate + Glycine + H2O <=> Tetrahydrofolate + L-Serine (R00945, EC 2.1.2.1). Catalysed by glycine hydroxymethyltransferase: MSMAC_0850.
(2) 5,10-Methylenetetrahydrofolate <=> 5,10-Methenyltetrahydrofolate. 5,10-Methylenetetrahydrofolate + NADP+ <=> 5,10-Methenyltetrahydrofolate + NADPH (R01220, EC 1.5.1.5). Catalysed by methylenetetrahydrofolate dehydrogenase (NADP+) / methenyltetrahydrofolate cyclohydrolase: MSMAC_0851.
(3) 5,10-Methenyltetrahydrofolate <=> 10-Formyltetrahydrofolate. 5,10-Methenyltetrahydrofolate + H2O <=> 10-Formyltetrahydrofolate + H+ (R01655, EC 3.5.4.9). Catalysed by methylenetetrahydrofolate dehydrogenase (NADP+) / methenyltetrahydrofolate cyclohydrolase: MSMAC_0851.
(4) 10-Formyltetrahydrofolate <=> Tetrahydrofolate. Reaction R00943. No gene is listed for this step.

Reaction sequence 55 (genes listed for only part of it):
(1) D-Fructose 6-phosphate <=> D-Glucosamine 6-phosphate. Reaction R00768 (MSMAC_2359), as in step 1 of reaction sequence 23.
(2) D-Glucosamine 6-phosphate <=> D-Galactosamine 6-phosphate. Reaction R12220. No gene is listed for this step.
(3) D-Galactosamine 6-phosphate <=> alpha-D-Galactosamine 1-phosphate. Reaction R12221. No gene is listed for this step.
(4) alpha-D-Galactosamine 1-phosphate <=> N-Acetyl-alpha-D-galactosamine 1-phosphate. Acetyl-CoA + alpha-D-Galactosamine 1-phosphate <=> CoA + N-Acetyl-alpha-D-galactosamine 1-phosphate (R12242, EC 2.3.1.276). Catalysed by UDP-N-acetylglucosamine diphosphorylase / glucose-1-phosphate thymidylyltransferase / UDP-N-acetylgalactosamine diphosphorylase / glucosamine-1-phosphate N-acetyltransferase / galactosamine-1-phosphate N-acetyltransferase: MSMAC_2357.
(5) N-Acetyl-alpha-D-galactosamine 1-phosphate <=> UDP-N-acetyl-D-galactosamine. UTP + N-Acetyl-alpha-D-galactosamine 1-phosphate <=> Diphosphate + UDP-N-acetyl-D-galactosamine (R10183, EC 2.7.7.83). Catalysed by UDP-N-acetylglucosamine diphosphorylase / glucose-1-phosphate thymidylyltransferase / UDP-N-acetylgalactosamine diphosphorylase / glucosamine-1-phosphate N-acetyltransferase / galactosamine-1-phosphate N-acetyltransferase: MSMAC_2357.

Reaction sequence 56 (genes listed for only part of it):
(1) L-Arginine <=> Agmatine. L-Arginine <=> Agmatine + CO2 (R00566, EC 4.1.1.19). Catalysed by arginine decarboxylase: MSMAC_0999, MSMAC_2373.
(2) Agmatine <=> Putrescine. Agmatine + H2O <=> Putrescine + Urea (R01157, EC 3.5.3.11). Catalysed by agmatinase: MSMAC_0401.
(3) New starting compound: S-Adenosyl-L-methionine <=> S-Adenosylmethioninamine. Reaction R00178. No gene is listed for this step.
(4) S-Adenosylmethioninamine + Putrescine <=> Spermidine. Reaction R01920. No gene is listed for this step.

Reaction sequence 57 (genes listed for only part of it):
(1) alpha-D-Glucose <=> alpha-D-Glucose 6-phosphate. Reaction R01786 or R02189. No gene is listed for this step.
(2) alpha-D-Glucose 6-phosphate <=> D-Glucose 1-phosphate. D-Glucose 1-phosphate <=> alpha-D-Glucose 6-phosphate (R00959, EC 5.4.2.2). Catalysed by phosphomannomutase / phosphoglucomutase: MSMAC_3166.

The pathway described above: Metabolic pathways - Methanosarcina mazei C16
KEGG pathway mmac01100
